Methane metabolism in Helicobacter pylori Hp H 27
Subsystem of AGORA2 Helicobacter pylori Hp H 27, a genome-scale metabolic model of Helicobacter pylori Hp H 27, version 2.01. It holds 3 reactions and 2 genes.
Reactions are grouped by the subsystem they have in other AGORA2 strains.

1. alpha,beta-Dihydroxyethyl-TPP:formaldehyde glycolaldehydetransferase (FALDGAT)
   alpha,beta-Dihydroxyethyl-ThDP + formaldehyde <=> glycerone + H+ + Thiamine diphosphate  (cytoplasm)
   Genes: WP_001879534.1

2. D-Xylulose-5-phosphate:formaldehyde glycolaldehydetransferase (X5PGAT)
   formaldehyde + D-xylulose 5-phosphate(2-) <=> glycerone + Glyceraldehyde 3-phosphate  (cytoplasm)
   Genes: WP_001879534.1

3. 5,10-Methylenetetrahydromethanopterin: NADP+ Oxidoreductase (MTHMOR)
   5,10-Methylenetetrahydromethanopterin + NADP+ <=> 5,10-Methenyl-5,6,7,8-tetrahydromethanopterin + NADPH  (cytoplasm)
   Genes: WP_001169386.1